Path2Models BMID000000142488: Streptomycin biosynthesis
Organism: Thioalkalivibrio nitratireducens (strain DSM 14787 / UNIQEM 213 / ALEN2)
7 reactions and 10 genes.
The model assigns no subsystems; reactions are grouped by the KEGG pathway of their KEGG reaction, so a group may be only a fragment of its pathway. Arrows are two-way because the pipeline did not curate directions.

reaction | equation | compartment | EC | gene rule | PMID
MNXR2720_i: ATP:D-glucose 6-phosphotransferase | H(+) + beta-D-glucose 6-phosphate(2-) + ADP <-> ATP + D-glucopyranose | intracellular | 2.7.1.1, 2.7.1.2 | TVNIR_2210 | -
MNXR3546_i: 1D-myo-Inositol 3-phosphate phosphohydrolase | H2O + 1D-myo-inositol 3-phosphate(2-) <-> myo-inositol + phosphate | intracellular | 3.1.3.25 | TVNIR_0251 or TVNIR_2250 | -
MNXR19172_i: dTDP-6-deoxy-L-talose:NADP+ 4-oxidoreductase | H(+) + dTDP-4-dehydro-6-deoxy-L-mannose(2-) + NADPH <-> NADP(+) + dTDP-6-deoxy-beta-L-mannose | intracellular | 1.1.1.133, 1.1.1.134 | TVNIR_1930 | -
MNXR20325_i: dTDP-4-dehydro-6-deoxy-D-glucose 3,5-epimerase | dTDP-4-dehydro-6-deoxy-L-mannose(2-) <-> dTDP-4-dehydro-6-deoxy-alpha-D-glucose | intracellular | 5.1.3.13 | TVNIR_1929 | -
MNXR5009_i: dTDPglucose 4,6-hydro-lyase | H2O + dTDP-4-dehydro-6-deoxy-alpha-D-glucose <-> dTDP-alpha-D-glucose | intracellular | 4.2.1.46 | TVNIR_1927 or TVNIR_3849 | -
MNXR31449_i: dTTP:alpha-D-glucose-1-phosphate thymidylyltransferase | H(+) + diphosphate(3-) + dTDP-alpha-D-glucose <-> H(+) + dTTP(3-) + alpha-D-glucose 1-phosphate(2-) | intracellular | 2.7.7.24, 2.7.7.33 | TVNIR_1928 | -
MNXR53829_i: alpha-D-Glucose 1-phosphate 1,6-phosphomutase | beta-D-glucose 6-phosphate(2-) <-> alpha-D-glucose 1-phosphate(2-) | intracellular | 5.4.2.2, 5.4.2.5 | TVNIR_0061 or TVNIR_1448 | -